One subsystem of AGORA2 Staphylococcus aureus M0029, a genome-scale metabolic model of Staphylococcus aureus M0029, version 2.01: 21 reactions and 21 genes.

- Citrate <-> cis-Aconitate + Water in the cytosol. aconitase (half-reaction A, Citrate hydro-lyase) (EC 4.2.1.3), encoded by unknown gene and SWE_RS08145.
- cis-Aconitate + Water <-> Isocitrate in the cytosol. aconitase (half-reaction B, Isocitrate hydro-lyase) (EC 4.2.1.3), encoded by unknown gene and SWE_RS08145.
- Isocitrate + Nicotinamide adenine dinucleotide -> 2-Oxoglutarate + Carbon dioxide + Nicotinamide adenine dinucleotide - reduced in the cytosol. isocitrate dehydrogenase NAD irreversible, no gene assigned.
- Carbon dioxide + Reduced ferredoxin + Succinyl-CoA <-> 2-Oxoglutarate + Coenzyme A + Oxidized ferredoxin + proton in the cytosol. 2-oxoglutarate synthase (rev) (EC 1.2.7.3), encoded by SWE_RS07840 or SWE_RS07845.
- 2-Oxoglutarate + proton + Thiamine diphosphate -> 3-Carboxy-1-hydroxypropyl-ThPP + Carbon dioxide in the cytosol. 2-oxoglutarate dehydrogenase (EC 1.2.4.2), encoded by 1157005.3.867_12.peg or 1157005.3.868_11.peg.
- 3-Carboxy-1-hydroxypropyl-ThPP + lipoamide <-> S-Succinyldihydrolipoamide + Thiamine diphosphate in the cytosol. 3-Carboxy-1-hydroxypropyl-ThPP:lipoamide (EC 1.2.4.2), encoded by 1157005.3.867_12.peg or 1157005.3.868_11.peg.
- Isocitrate + Nicotinamide adenine dinucleotide phosphate -> 2-Oxoglutarate + Carbon dioxide + Nicotinamide adenine dinucleotide phosphate - reduced in the cytosol. Isocitrate Dehydrogenase (NADP) (EC 1.1.1.42), encoded by 1157005.3.1146_7.peg.
- Citrate + Coenzyme A + proton <-> Acetyl-CoA + Water + Oxaloacetate in the cytosol. Oxaloacetate synthase, reversible (EC 2.3.3.1, 2.3.3.3, 4.1.3.7), encoded by 1157005.3.1147.peg.
- L-malate + Nicotinamide adenine dinucleotide <-> proton + Nicotinamide adenine dinucleotide - reduced + Oxaloacetate in the cytosol. Malate Dehydrogenase (EC 1.1.1.299, 1.1.1.37), encoded by 1157005.3.2428_38.peg.
- ATP + Oxaloacetate -> ADP + Carbon dioxide + Phosphoenolpyruvate in the cytosol. phosphoenolpyruvate carboxykinase (EC 4.1.1.49), encoded by 1157005.3.1237_20.peg.
- Flavin adenine dinucleotide reduced + Ubiquinone-8 <-> Flavin adenine dinucleotide oxidized + Ubiquinol-8 in the cytosol. succinate dehyrdogenase (EC 1.3.99.1), encoded by (SWE_RS07130 and SWE_RS07135) or SWE_RS07125.
- Fumarate + Ubiquinol-8 -> Ubiquinone-8 + Succinate in the cytosol. fumarate reductase (EC 1.3.99.1), no gene assigned.
- Flavin adenine dinucleotide oxidized + Succinate <-> Flavin adenine dinucleotide reduced + Fumarate in the cytosol. succinate dehydrogenase (EC 1.3.5.2), encoded by SWE_RS07135 and SWE_RS07125 and SWE_RS07130.
- Fumarate + Water <-> L-malate in the cytosol. Fumarase (EC 4.2.1.2), encoded by 1157005.3.1298_36.peg.
- Flavin adenine dinucleotide oxidized + L-malate -> Flavin adenine dinucleotide reduced + Oxaloacetate in the cytosol. (S)-Malate:FAD oxidoreductase, irreversible, encoded by SWE_RS13515 or SWE_RS14700.
- L-malate + Ubiquinone-8 -> Oxaloacetate + Ubiquinol-8 in the cytosol. Malate dehydrogenase (ubiquinone 8 as acceptor) (EC 1.1.5.4), encoded by 1157005.3.1855_40.peg.
- L-malate + Menaquinone 8 -> Menaquinol 8 + Oxaloacetate in the cytosol. Malate dehydrogenase (menaquinone 8 as acceptor) (EC 1.1.5.4), encoded by 1157005.3.1855_40.peg.
- Ubiquinone-8 + Succinate -> Fumarate + Ubiquinol-8 in the cytosol. succinate dehydrogenase (irreversible) (EC 1.3.5.2), encoded by 1157005.3.599_32.peg or 1157005.3.600_27.peg or 1157005.3.601_28.peg.
- Menaquinone 8 + Succinate -> Fumarate + Menaquinol 8 in the cytosol. succinate dehydrogenase (irreversible) (menaquinone8), encoded by 1157005.3.599_32.peg or 1157005.3.600_27.peg or 1157005.3.601_28.peg.
- ATP + Coenzyme A + Succinate <-> ADP + hydrogenphosphate + Succinyl-CoA in the cytosol. succinyl-CoA synthetase (ADP-forming) (EC 6.2.1.5), encoded by 1157005.3.700_21.peg or 1157005.3.701_20.peg.
- dihydrolipoamide + Succinyl-CoA -> S-Succinyldihydrolipoamide + Coenzyme A in the cytosol. succinyl-CoA:enzyme N6-(dihydrolipoyl)lysine S-succinyltransferase, irreversible, encoded by 1157005.3.867_12.peg or 1157005.3.868_11.peg.

Subsystem: Citric acid cycle